Ubiquinone and other terpenoid-quinone biosynthesis in an organism or community that the file does not name
Subsystem of PST_pao1_temp_biomass_v4 (gregmedlock/psy_recon), a genome-scale metabolic model of an organism or community that the file does not name. It holds 5 reactions and 5 genes.
The model file names no subsystems; reactions are grouped by the subsystem or pathway that their identifiers have in BiGG, VMH, KEGG or MetaCyc, so a group may be only a fragment of its pathway.

1. L-Tyrosine:2-oxoglutarate aminotransferase (rxn00527_c0), EC 2.6.1.1, 2.6.1.5, 2.6.1.57
   2-Oxoglutarate + L-Tyrosine ⇌ L-Glutamate + p-hydroxyphenylpyruvate  (cytosol)
   Genes: PSPTO_2163

2. chorismate pyruvate-lyase (4-hydroxybenzoate-forming) (rxn00966_c0), EC 4.1.3.40
   Chorismate → Pyruvate + 4-Hydroxybenzoate  (cytosol)
   Genes: PSPTO_5475

3. all-trans-octaprenyl-diphosphate:4-hydroxybenzoate 3-octaprenyltransferase (rxn03893_c0), EC 2.5.1.-, 2.5.1.39
   4-Hydroxybenzoate + Farnesylfarnesylgeraniol → PPi + H+ + 3-Octaprenyl-4-hydroxybenzoate  (cytosol)
   Genes: PSPTO_5476

4. solanesyl-diphosphate:4-hydroxybenzoate nonaprenyltransferase (rxn05034_c0), EC 2.5.1.39
   4-Hydroxybenzoate + Solanesyl diphosphate ⇌ PPi + H+ + Nonaprenyl-4-hydroxybenzoate  (cytosol)
   Genes: PSPTO_5476

5. O-Succinylbenzoate:CoA ligase (AMP-forming) (rxn02831_c0), EC 6.2.1.26
   ATP + CoA + Succinylbenzoate → PPi + AMP + H+ + Succinylbenzoyl-CoA  (cytosol)
   Genes: PSPTO_4097 or PSPTO_4098